One subsystem of AGORA2 Bacillus thuringiensis serovar konkukian str 97 27, a genome-scale metabolic model of Bacillus thuringiensis serovar konkukian str 97 27, version 2.01: 5 reactions and 8 genes.

1. FMN-dependent monooxygenase taurine
   Reduced FMN + O2 + Taurine => Aminoacetaldehyde + FMN + Water + proton + Sulfite  (cytosol)
   Genes: BT9727_2662

2. Sulfite reductase (ferredoxin), EC 1.8.7.1
   3 Oxidized ferredoxin + 3 Water + Hydrogen sulfide <=> 3 Reduced ferredoxin + 2 proton + Sulfite  (cytosol)
   Genes: BT9727_1306

3. sulfite reductase (NADPH2), EC 1.8.1.2
   5 proton + 3 Nicotinamide adenine dinucleotide phosphate - reduced + Sulfite => 3 Water + Hydrogen sulfide + 3 Nicotinamide adenine dinucleotide phosphate  (cytosol)
   Genes: 281309.8.4779_15.peg

4. AMP,sulfite:thioredoxin-disulfide oxidoreductase(adenosine-5-phosphosulfate-forming), EC 1.8.4.10
   Water + Phosphoadenosine phosphosulfate + Reduced thioredoxin => AMP + 2 proton + hydrogenphosphate + Sulfite + Oxidized thioredoxin  (cytosol)
   Genes: BT9727_1303 and BT9727_1303

5. Thioredoxin reductase (EC 1.8.1.9)
   proton + Nicotinamide adenine dinucleotide phosphate - reduced + Oxidized thioredoxin <=> Nicotinamide adenine dinucleotide phosphate + Reduced thioredoxin  (cytosol)
   Genes: BT9727_0321 or BT9727_4639 or BT9727_1377 or BT9727_4836

Genes: BT9727_1306, BT9727_1303, 281309.8.4779_15.peg, BT9727_2662, BT9727_0321, BT9727_4639, BT9727_1377, BT9727_4836

Subsystem: Sulfur metabolism